Biosynthesis of nucleotide sugars - Thermoanaerobacterium saccharolyticum
KEGG pathway tsh01250
Organism: Thermoanaerobacterium saccharolyticum (Prokaryotes > Bacteria > Clostridia > Thermoanaerobacterium)
The steps and any description are KEGG's general ones. This genome's genes are matched to them by orthology.
Class: Pathway map

## UDP-MurNAc biosynthesis, Fru-6P => UDP-MurNAc (module M00995, complete in this genome)
1) D-Fructose 6-phosphate => D-Glucosamine 6-phosphate. L-Glutamine + D-Fructose 6-phosphate <=> L-Glutamate + D-Glucosamine 6-phosphate (R00768, EC 2.6.1.16). Catalysed by glutamine---fructose-6-phosphate transaminase (isomerizing): Tsac_1070.
2) D-Glucosamine 6-phosphate => alpha-D-Glucosamine 1-phosphate. alpha-D-Glucosamine 1-phosphate <=> D-Glucosamine 6-phosphate (R02060, EC 5.4.2.10). Catalysed by phosphoglucosamine mutase: Tsac_1069.
3) alpha-D-Glucosamine 1-phosphate => N-Acetyl-alpha-D-glucosamine 1-phosphate. Acetyl-CoA + alpha-D-Glucosamine 1-phosphate <=> CoA + N-Acetyl-alpha-D-glucosamine 1-phosphate (R05332, EC 2.3.1.157). Catalysed by bifunctional UDP-N-acetylglucosamine pyrophosphorylase / glucosamine-1-phosphate N-acetyltransferase: Tsac_0735.
4) N-Acetyl-alpha-D-glucosamine 1-phosphate => UDP-N-acetyl-alpha-D-glucosamine. UTP + N-Acetyl-alpha-D-glucosamine 1-phosphate <=> Diphosphate + UDP-N-acetyl-alpha-D-glucosamine (R00416, EC 2.7.7.23). Catalysed by bifunctional UDP-N-acetylglucosamine pyrophosphorylase / glucosamine-1-phosphate N-acetyltransferase: Tsac_0735.
5) UDP-N-acetyl-alpha-D-glucosamine => UDP-N-acetyl-3-(1-carboxyvinyl)-D-glucosamine. Phosphoenolpyruvate + UDP-N-acetyl-alpha-D-glucosamine <=> UDP-N-acetyl-3-(1-carboxyvinyl)-D-glucosamine + Orthophosphate (R00660, EC 2.5.1.7). Catalysed by UDP-N-acetylglucosamine 1-carboxyvinyltransferase: Tsac_0311, Tsac_0438, Tsac_1570.
6) UDP-N-acetyl-3-(1-carboxyvinyl)-D-glucosamine => UDP-N-acetylmuramate. UDP-N-acetylmuramate + NAD+ <=> UDP-N-acetyl-3-(1-carboxyvinyl)-D-glucosamine + NADH + H+ (R03191, EC 1.3.1.98). Catalysed by UDP-N-acetylmuramate dehydrogenase: Tsac_1337. Alternatively: UDP-N-acetylmuramate + NADP+ <=> UDP-N-acetyl-3-(1-carboxyvinyl)-D-glucosamine + NADPH + H+ (R03192, EC 1.3.1.98). Catalysed by UDP-N-acetylmuramate dehydrogenase: Tsac_1337.

## UDP-Glc biosynthesis, Glc => UDP-Glc (module M00549, complete in this genome)
1) alpha-D-Glucose => alpha-D-Glucose 6-phosphate. ATP + alpha-D-Glucose <=> ADP + alpha-D-Glucose 6-phosphate (R01786, EC 2.7.1.2). Catalysed by glucokinase: Tsac_0634, Tsac_1255, Tsac_2297.
2) alpha-D-Glucose 6-phosphate => D-Glucose 1-phosphate. D-Glucose 1-phosphate <=> alpha-D-Glucose 6-phosphate (R00959, EC 5.4.2.2). Catalysed by phosphomannomutase / phosphoglucomutase: Tsac_1474.
3) D-Glucose 1-phosphate => UDP-glucose. UTP + D-Glucose 1-phosphate <=> Diphosphate + UDP-glucose (R00289, EC 2.7.7.9). Catalysed by UTP--glucose-1-phosphate uridylyltransferase: Tsac_1476, Tsac_2540.

## CMP-Leg5Ac7Ac biosynthesis, UDP-BacNAc4NAc => CMP-Leg5Ac7Ac (module M01011, complete in this genome)
1) UDP-N,N'-diacetylbacillosamine => 2,4-Diacetamido-2,4,6-trideoxy-D-mannopyranose. UDP-N,N'-diacetylbacillosamine + H2O <=> UDP + 2,4-Diacetamido-2,4,6-trideoxy-D-mannopyranose (R10187, EC 3.2.1.184). Catalysed by GDP/UDP-N,N'-diacetylbacillosamine 2-epimerase (hydrolysing): Tsac_2669.
2) 2,4-Diacetamido-2,4,6-trideoxy-D-mannopyranose => N,N'-Diacetyllegionaminate. 2,4-Diacetamido-2,4,6-trideoxy-D-mannopyranose + Phosphoenolpyruvate + H2O <=> N,N'-Diacetyllegionaminate + Orthophosphate (R10304, EC 2.5.1.101). Catalysed by N,N'-diacetyllegionaminate synthase: Tsac_2668.
3) N,N'-Diacetyllegionaminate => CMP-N,N'-diacetyllegionaminate. CTP + N,N'-Diacetyllegionaminate <=> CMP-N,N'-diacetyllegionaminate + Diphosphate (R10182, EC 2.7.7.82). Catalysed by CMP-N,N'-diacetyllegionaminic acid synthase: Tsac_2665.

## GDP-Man biosynthesis, Fru-6P => GDP-Man (module M01000, complete in this genome)
1) D-Fructose 6-phosphate <=> D-Mannose 6-phosphate. D-Mannose 6-phosphate <=> D-Fructose 6-phosphate (R00772, EC 5.3.1.8). Catalysed by mannose-6-phosphate isomerase: Tsac_2471.
2) D-Mannose 6-phosphate <=> D-Mannose 1-phosphate (R01818, EC 5.4.2.8). Catalysed by phosphomannomutase / phosphoglucomutase: Tsac_1474; mannose-1-phosphate guanylyltransferase / phosphomannomutase: Tsac_1188.
3) D-Mannose 1-phosphate => GDP-mannose. GTP + D-Mannose 1-phosphate <=> Diphosphate + GDP-mannose (R00885, EC 2.7.7.13). Catalysed by mannose-1-phosphate guanylyltransferase: Tsac_0624; mannose-1-phosphate guanylyltransferase / phosphomannomutase: Tsac_1188.

## UDP-Gal biosynthesis, Gal => UDP-Gal (module M00554, complete in this genome)
1) alpha-D-Galactose => alpha-D-Galactose 1-phosphate. ATP + alpha-D-Galactose <=> ADP + alpha-D-Galactose 1-phosphate (R01092, EC 2.7.1.6). Catalysed by galactokinase: Tsac_1295.
2) alpha-D-Galactose 1-phosphate => UDP-alpha-D-galactose. UDP-glucose + alpha-D-Galactose 1-phosphate <=> D-Glucose 1-phosphate + UDP-alpha-D-galactose (R00955, EC 2.7.7.12). Catalysed by UDPglucose--hexose-1-phosphate uridylyltransferase: Tsac_0195, Tsac_1294.

## Further reactions
* Sedoheptulose 7-phosphate <=> D-glycero-beta-D-manno-Heptose 7-phosphate (R05645, EC 5.3.1.28). Catalysed by D-sedoheptulose 7-phosphate isomerase: Tsac_0265.
* UDP-N-acetyl-2-amino-2-deoxy-D-glucuronate => UDP-2-acetamido-2-deoxy-alpha-D-ribo-hex-3-uluronate. UDP-N-acetyl-2-amino-2-deoxy-D-glucuronate + NAD+ <=> UDP-2-acetamido-2-deoxy-alpha-D-ribo-hex-3-uluronate + NADH + H+ (R10140, EC 1.1.1.335). Catalysed by UDP-N-acetyl-2-amino-2-deoxyglucuronate dehydrogenase: Tsac_0498.
* GDP-4-dehydro-6-deoxy-D-mannose => GDP-4-amino-4,6-dideoxy-alpha-D-mannose. GDP-4-amino-4,6-dideoxy-alpha-D-mannose + 2-Oxoglutarate <=> GDP-4-dehydro-6-deoxy-D-mannose + L-Glutamate (R10460, EC 2.6.1.102). Catalysed by perosamine synthetase: Tsac_2670.
* Sedoheptulose 7-phosphate <=> D-glycero-alpha-D-manno-Heptose 7-phosphate (R09769, EC 5.3.1.28). Catalysed by D-sedoheptulose 7-phosphate isomerase: Tsac_0265.
* UDP-N-acetyl-alpha-D-glucosamine <=> UDP-N-acetyl-D-mannosamine (R00420, EC 5.1.3.14). Catalysed by UDP-N-acetylglucosamine 2-epimerase (non-hydrolysing): Tsac_0313.
* UDP-glucose <=> UDP-alpha-D-galactose (R00291, EC 5.1.3.2). Catalysed by UDP-glucose 4-epimerase: Tsac_0599, Tsac_1296.
* alpha-D-Glucose 6-phosphate <=> D-Fructose 6-phosphate (R13199, EC 5.3.1.9). Catalysed by glucose-6-phosphate isomerase: Tsac_1393.

## Modules complete in this genome
* UDP-Glc biosynthesis, Glc => UDP-Glc (M00549)
* UDP-Gal biosynthesis, Gal => UDP-Gal (M00554)
* UDP-GlcNAc biosynthesis, prokaryotes, Fru-6P => UDP-GlcNAc (M00909)
* UDP-MurNAc biosynthesis, Fru-6P => UDP-MurNAc (M00995)
* CMP-Leg5Ac7Ac biosynthesis, UDP-BacNAc4NAc => CMP-Leg5Ac7Ac (M01011)
* GDP-Man biosynthesis, Fru-6P => GDP-Man (M01000)
